One subsystem of GCA_000011065.1 (dienerlab/2026_strain_course), a genome-scale metabolic model of an organism or community that the file does not name: 25 reactions.

- H2O + NADP + 2,5-Dioxopentanoate <-> 2 H+ + NADPH + 2-Oxoglutarate in the cytosol. 2,5-dioxopentanoate:NADP+ 5-oxidoreductase (EC 1.2.1.3), no gene assigned. KEGG R00264; MetaNetX MNXR106443.
- H2O + NAD + Acetaldehyde -> 2 H+ + NADH + Acetate in the cytosol. Acetaldehyde:NAD+ oxidoreductase (EC 1.2.1.3), no gene assigned. KEGG R00710; MetaNetX MNXR95749.
- 2 H+ + NADH + beta-Alanine <-> H2O + NAD + 3-Aminopropanal in the cytosol. 3-aminopropanal:NAD+ oxidoreductase (EC 1.2.1.3), no gene assigned. KEGG R00904; MetaNetX MNXR95748.
- H2O + NAD + D-Glyceraldehyde -> 2 H+ + NADH + Glycerate in the cytosol. D-Glyceraldehyde:NAD+ oxidoreductase (EC 1.2.1.3), no gene assigned. KEGG R01752; MetaNetX MNXR100310.
- H2O + NADP + 4-Aminobutanal -> 2 H+ + NADPH + GABA in the cytosol. 4-Aminobutyraldehyde:NAD+ oxidoreductase (EC 1.2.1.3), no gene assigned. KEGG R01986; MetaNetX MNXR94991.
- H2O + NAD + 4-Aminobutanal -> 2 H+ + NADH + GABA in the cytosol. 4-aminobutanal:NAD+ 1-oxidoreductase (EC 1.2.1.3), no gene assigned. KEGG R02549; MetaNetX MNXR95191.
- H2O + NAD + Indoleacetaldehyde <-> 2 H+ + NADH + Indoleacetate in the cytosol. Indole-3-acetaldehyde:NAD+ oxidoreductase (EC 1.2.1.3), no gene assigned. KEGG R02678; MetaNetX MNXR95744.
- H2O + NAD + 2-Propyn-1-al <-> 2 H+ + NADH + Propynoate in the cytosol. 2-Propyn-1-al:NAD+ oxidoreductase (EC 1.2.1.3), no gene assigned. KEGG R02940; MetaNetX MNXR107839.
- 2 H2O + NAD + Glucurone -> 3 H+ + NADH + D-Glucarate in the cytosol. D-Glucuronolactone:NAD+ oxidoreductase (EC 1.2.1.3), no gene assigned. KEGG R02957; MetaNetX MNXR95753.
- H2O + NAD + 4-Trimethylammoniobutanal <-> 2 H+ + NADH + gamma-butyrobetaine in the cytosol. 4-Trimethylammoniobutanal:NAD+ 1-oxidoreductase (EC 1.2.1.3), no gene assigned. KEGG R03283; MetaNetX MNXR108074.
- H2O + NAD + Protocatechuatealdehyde <-> 2 H+ + NADH + Homoprotocatechuate in the cytosol. 3,4-Dihydroxyphenylacetaldehyde:NAD+ oxidoreductase (EC 1.2.1.3), no gene assigned. KEGG R03300; MetaNetX MNXR94831.
- H2O + NAD + 3-Oxo-2-methylpropanoate <-> 2 H+ + NADH + Methylmalonate in the cytosol. (S)-Methylmalonate semialdehyde:NAD+ oxidoreductase (EC 1.2.1.3), no gene assigned.
- H2O + NAD + Imidazole acetaldehyde <-> 2 H+ + NADH + 4-Imidazoleacetate in the cytosol. Imidazole acetaldehyde:NAD+ oxidoreductase (EC 1.2.1.3), no gene assigned. KEGG R04065; MetaNetX MNXR95745.
- H2O + NAD + 3alpha,7alpha-Dihydroxy-5beta-cholestan-26-al <-> 2 H+ + NADH + 3alpha,7alpha-Dihydroxy-5beta-cholestanate in the cytosol. 3alpha,7alpha-Dihydroxy-5beta-cholestan-26-al:NAD+ oxidoreductase (EC 1.2.1.3), no gene assigned. KEGG R04506; MetaNetX MNXR108934.
- H2O + NAD + 3,4-Dihydroxymandelaldehyde <-> 2 H+ + NADH + Dihydroxymandelic acid in the cytosol. 3,4-Dihydroxymandelaldehyde:NAD+ oxidoreductase (EC 1.2.1.3), no gene assigned. KEGG R04882; MetaNetX MNXR109188.
- H2O + NAD + 3-Methoxy-4-hydroxyphenylglycolaldehyde <-> 2 H+ + NADH + Vanillylmandelic acid in the cytosol. 3-Methoxy-4-hydroxyphenylglycolaldehyde:NAD+ oxidoreductase (EC 1.2.1.3), no gene assigned. KEGG R04891; MetaNetX MNXR109196.
- H2O + NAD + 5-Hydroxyindoleacetaldehyde <-> 2 H+ + NADH + 5-Hydroxyindoleacetate in the cytosol. 5-Hydroxyindoleacetaldehyde:NAD+ oxidoreductase (EC 1.2.1.3), no gene assigned. KEGG R04903; MetaNetX MNXR109205.
- H2O + NAD + N4-Acetylaminobutanal <-> 2 H+ + NADH + 4-Acetamidobutanoate in the cytosol. N4-Acetylaminobutanal:NAD+ oxidoreductase (EC 1.2.1.3), no gene assigned. KEGG R05050; MetaNetX MNXR101805.
- H2O + NAD + 2-Chloroethanal <-> 2 H+ + NADH + Chloroacetic acid in the cytosol. Chloroacetaldehyde:NAD+ oxidoreductase (EC 1.2.1.3), no gene assigned. KEGG R05286; MetaNetX MNXR109457.
- H2O + NAD + Perillaldehyde <-> 2 H+ + NADH + Perillic acid in the cytosol. Aldehyde:NAD+ oxidoreductase (EC 1.2.1.3), no gene assigned. KEGG R06366; MetaNetX MNXR110183.
- H2O + NAD + octanal <-> 2 H+ + NADH + octanoate in the cytosol. 1-octanal dehydrogenase (NAD+) (EC 1.2.1.3), no gene assigned. MetaNetX MNXR95760.
- H2O + NAD + 1-Octanal <-> 2 H+ + NADH + octanoate in the cytosol. fatty aldehyde dehydrogenase (EC 1.2.1.3), no gene assigned.
- H2O + NADP + Acetaldehyde -> 2 H+ + NADPH + Acetate in the cytosol. aldehyde dehydrogenase, putative / antiquitin, putative (EC 1.2.1.3), no gene assigned.
- H2O + NAD + 3-Butyn-1-al <-> 2 H+ + NADH + 3-Butynoate in the cytosol. 3-Butyn-1-al:NAD+ oxidoreductase (EC 1.2.1.3), no gene assigned.
- H2O + NAD + 2-Oxopropanal -> Pyruvate + 2 H+ + NADH in the cytosol. ALDEHYDE DEHYDROGENASE (EC 1.2.1.3), no gene assigned.

Subsystem: limonene degradation IV (anaerobic)